Amino Acids (Isoleucine IV) in Methanothermobacter thermautotrophicus
Subsystem of Casini2022 - Methanothermobacter thermautotrophicus Z-245 (zoey-rw/soil_microbe_GEMs), a genome-scale metabolic model of Methanothermobacter thermautotrophicus. It holds 3 reactions and 4 genes.

- Propanoate, Propionate [extracellular] <-> Propanoate, Propionate [cytosol]. Unknown Propionate transporter, no gene assigned.
- ATP + Coenzyme A, CoA-SH + Propanoate, Propionate -> AMP + Propanoyl-CoA, Propionyl-CoA + Diphosphate + Intracellular proton, H+_c in the cytosol. Propionate--CoA ligase (Acetyl-CoA synthase (propionate)) (EC 6.2.1.17), encoded by ISG36_RS03170 or acs or acs.
- Propanoyl-CoA, Propionyl-CoA + reduced ferredoxin + Intracellular proton, H+_c + CO2 <-> Coenzyme A, CoA-SH + 2-Oxobutanoate, 2-Oxobutyrate, 2-ketobutyric acid + oxidized ferredoxin in the cytosol. 2-oxobutyrate synthase, encoded by ISG36_RS02560 and ISG36_RS02565.

Genes: ISG36_RS03170, acs, ISG36_RS02560, ISG36_RS02565